One subsystem of AGORA2 Bacteroides vulgatus ERR2221267, a genome-scale metabolic model of Bacteroides vulgatus ERR2221267, version 2.01: 25 reactions and 22 genes.

- chorismate + L-glutamine → 4-amino-4-deoxychorismate + L-glutamate in the cytosol. 4-amino-4-deoxychorismate synthase (EC 2.6.1.85), encoded by ERR2221267.contigs.RAST.CDS.2772 or ERR2221267.contigs.RAST.CDS.2772 or ERR2221267.contigs.RAST.CDS.4245.
- 4-amino-4-deoxychorismate → 4-Aminobenzoate + H+ + Pyruvate in the cytosol. 4-aminobenzoate synthase (EC 4.1.3.38), encoded by ERR2221267.contigs.RAST.CDS.4244.
- 2-Amino-4-hydroxy-6-hydroxymethyl-7,8-dihydropteridine + 4-Aminobenzoate → Dihydropteroate + H2O in the cytosol. dihydropteroate synthase (EC 2.5.1.15), encoded by ERR2221267.contigs.RAST.CDS.4116.
- ATP + Dihydropteroate + L-glutamate → ADP + 7,8-Dihydrofolate + H+ + phosphate in the cytosol. dihydrofolate synthase (EC 6.3.2.12), encoded by ERR2221267.contigs.RAST.CDS.3309 and ERR2221267.contigs.RAST.CDS.3309.
- 7,8-Dihydrofolate + NADP+ ⇌ Folate + NADPH in the cytosol. dihydrofolate reductase (EC 1.5.1.3), encoded by ERR2221267.contigs.RAST.CDS.3660 or ERR2221267.contigs.RAST.CDS.3859.
- 7,8-Dihydrofolate + H+ + NADPH ⇌ NADP+ + 5,6,7,8-Tetrahydrofolate in the cytosol. Dihydrofolate Reductase (EC 1.5.1.3), encoded by ERR2221267.contigs.RAST.CDS.3660 or ERR2221267.contigs.RAST.CDS.3859.
- ATP + L-glutamate + 5,6,7,8-Tetrahydrofolate → ADP + H+ + phosphate + Tetrahydrofolyl-[Glu](2) in the cytosol. TetrahydrofolateL-glutamate gamma-ligase (ADP-forming) (EC 6.3.2.17), encoded by ERR2221267.contigs.RAST.CDS.3309 and ERR2221267.contigs.RAST.CDS.3309.
- ATP + Formate + 5,6,7,8-Tetrahydrofolate → 10-Formyltetrahydrofolate + ADP + phosphate in the cytosol. Formate-Tetrahydrofolate Ligase (EC 6.3.2.17), encoded by ERR2221267.contigs.RAST.CDS.2236.
- 10-Formyltetrahydrofolate + ATP + 4 L-glutamate → 10-formyltetrahydrofolate-[Glu](5) + ADP + 3 H2O + H+ + phosphate in the cytosol. Folylpolyglutamate Synthetase (10Fthf) (EC 6.3.2.17), encoded by ERR2221267.contigs.RAST.CDS.3309 and ERR2221267.contigs.RAST.CDS.3309.
- 10-Formyltetrahydrofolate + H2O → Formate + H+ + 5,6,7,8-Tetrahydrofolate in the cytosol. formyltetrahydrofolate deformylase (EC 3.5.1.10), encoded by ERR2221267.contigs.RAST.CDS.741.
- 5-Formiminotetrahydrofolate + L-glutamate ⇌ N-Formimidoyl-L-glutamate + H+ + 5,6,7,8-Tetrahydrofolate in the cytosol. Glutamate formiminotransferase (EC 2.1.2.5) @ Glutamate formyltransferase, encoded by ERR2221267.contigs.RAST.CDS.2081.
- H2O + 5,10-Methenyltetrahydrofolate ⇌ 10-Formyltetrahydrofolate + H+ in the cytosol. Methenyltetrahydrofolate Cyclohydrolase (EC 3.5.4.9), encoded by ERR2221267.contigs.RAST.CDS.2236 or (ERR2221267.contigs.RAST.CDS.4258 and ERR2221267.contigs.RAST.CDS.4258).
- 2-Amino-4-hydroxy-6-hydroxymethyl-7,8-dihydropteridine diphosphate + 4-Aminobenzoate → Dihydropteroate + Diphosphate in the cytosol. dihydropteroate synthase (EC 2.5.1.15), encoded by ERR2221267.contigs.RAST.CDS.4116.
- 7,8-dihydroneopterin 3-triphosphate(4-) + 3 H2O → Dihydroneopterin + 2 H+ + 3 phosphate in the cytosol. alkaline phosphatase (Dihydroneopterin) (EC 3.1.3.1), encoded by ERR2221267.contigs.RAST.CDS.865 or ERR2221267.contigs.RAST.CDS.3963.
- Dihydroneopterin → 2-Amino-4-hydroxy-6-hydroxymethyl-7,8-dihydropteridine + glycolaldehyde in the cytosol. dihydroneopterin aldolase (EC 4.1.2.25), encoded by ERR2221267.contigs.RAST.CDS.794.
- 2-Amino-4-hydroxy-6-hydroxymethyl-7,8-dihydropteridine + ATP → 2-Amino-4-hydroxy-6-hydroxymethyl-7,8-dihydropteridine diphosphate + AMP + H+ in the cytosol. 2-amino-4-hydroxy-6-hydroxymethyldihydropteridine diphosphokinase (EC 2.7.6.3), encoded by ERR2221267.contigs.RAST.CDS.2020 or ERR2221267.contigs.RAST.CDS.3224.
- meso-2,6-Diaminoheptanedioate + H2O + NADP+ ⇌ H+ + L-2-Amino-6-oxopimelate + NADPH + Ammonium in the cytosol. Meso-diaminopimelate D-dehydrogenase (EC 1.4.1.16), encoded by ERR2221267.contigs.RAST.CDS.1375.
- 5-Formiminotetrahydrofolate + 2 H+ ⇌ 5,10-Methenyltetrahydrofolate + Ammonium in the cytosol. Formiminotetrahydrofolate Cyclodeaminase (Ec 4.3.1.4) (EC 3.2.1.18), encoded by ERR2221267.contigs.RAST.CDS.2079.
- 5,10-Methylenetetrahydrofolate + NADP+ ⇌ 5,10-Methenyltetrahydrofolate + NADPH in the cytosol. Methylenetetrahydrofolate Dehydrogenase (NADP) (EC 1.5.1.5), encoded by ERR2221267.contigs.RAST.CDS.4258 and ERR2221267.contigs.RAST.CDS.4258.
- 5-formyltetrahydrofolate(2-) + ATP → ADP + 5,10-Methenyltetrahydrofolate + phosphate in the cytosol. 5-Formethyltetrahydrofolate Cyclo-Ligase (EC 6.3.3.2), encoded by ERR2221267.contigs.RAST.CDS.1029.
- 5-Methyltetrahydrofolate + NADP+ ⇌ 2 H+ + 5,10-Methylenetetrahydrofolate + NADPH in the cytosol. methylenetetrahydrofolate reductase NADPH2 (EC 1.5.1.20), encoded by ERR2221267.contigs.RAST.CDS.2950 or ERR2221267.contigs.RAST.CDS.2314.
- GTP + H2O → Formamidopyrimidine nucleoside triphosphate in the cytosol. GTP 7, 8-8, 9-Dihydrolase (EC 3.5.4.16), encoded by ERR2221267.contigs.RAST.CDS.3795.
- Formamidopyrimidine nucleoside triphosphate + H2O → 2,5-Diaminopyrimidine nucleoside triphosphate + Formate + H+ in the cytosol. Formamidopyrimidine Nucleoside Triphosphate 7, 8-8, 9-Dihydrolase (EC 3.5.4.16), encoded by ERR2221267.contigs.RAST.CDS.3795.
- 2,5-Diaminopyrimidine nucleoside triphosphate → 2,5-Diamino-6-(5-triphosphoryl-3,4-trihydroxy-2-oxopentyl)- amino-4-oxopyrimidine in the cytosol. GTP 7, 8-8, 9-Dihydrolase (EC 3.5.4.16), encoded by ERR2221267.contigs.RAST.CDS.3795.
- 7,8-dihydroneopterin 3-triphosphate(4-) + H2O → 2,5-Diamino-6-(5-triphosphoryl-3,4-trihydroxy-2-oxopentyl)- amino-4-oxopyrimidine in the cytosol. 2-Amino-4-Hydroxy-6- (Erythro-1, 2, 3-Trihydroxypropyl) Dihydropteridine Triphosphate 7, 8-8, 9-Dihydrolase (EC 3.5.4.16), encoded by ERR2221267.contigs.RAST.CDS.3795.

Subsystem: Folate metabolism